# alpha-Linolenic acid metabolism - Glaesserella parasuis KL0318
KEGG pathway hpak00592
Organism: Glaesserella parasuis KL0318 (Prokaryotes > Bacteria > other Gammaproteobacteria > Glaesserella)
Projected from a reference pathway through KEGG orthologs, so not all of it need apply to this organism.
Class: Metabolism > Lipid metabolism

Reactions:
- 3-Oxo-OPC8-CoA => OPC6-CoA. OPC6-CoA + Acetyl-CoA <=> CoA + 3-Oxo-OPC8-CoA (R07891, EC 2.3.1.16). Catalysed by acetyl-CoA acyltransferase: JT17_00055.
- 3-Oxo-OPC6-CoA => OPC4-CoA. OPC4-CoA + Acetyl-CoA <=> CoA + 3-Oxo-OPC6-CoA (R07895, EC 2.3.1.16). Catalysed by acetyl-CoA acyltransferase: JT17_00055.
- 3-Oxo-OPC4-CoA => (+)-7-Isojasmonic acid CoA. (+)-7-Isojasmonic acid CoA + Acetyl-CoA <=> CoA + 3-Oxo-OPC4-CoA (R07899, EC 2.3.1.16). Catalysed by acetyl-CoA acyltransferase: JT17_00055.
